Generic genome-scale metabolic model of Homo sapiens (QuantitativeBiology/ai-hackathon-humangem): Androgen metabolism
Organism: Homo sapiens
36 reactions and 22 genes.

- H+ + NADPH + O2 + pregnenolone → 17alpha-hydroxypregnenolone + H2O + NADP+ in the endoplasmic reticulum. cytochrome P450 (pregnenolone) (EC 1.14.14.19), encoded by CYP17A1. Closed in the default model.
- 17alpha-hydroxypregnenolone + NADPH + O2 → acetate + dehydroepiandrosterone + H2O + NADP+ in the endoplasmic reticulum. cytochrome P450 (17alpha-hydroxypregnenolone) (EC 1.14.99.-), encoded by CYP17A1. PMID 7578007, 10049998, 7578007, 10049998. Closed in the default model.
- dehydroepiandrosterone + NAD+ → 5-androstene-3,17-dione + H+ + NADH in the endoplasmic reticulum. dehydroepiandrosterone:NAD+ oxidoreductase (EC 1.1.1.145), encoded by HSD3B1 or HSD3B2. Closed in the default model.
- 5-androstene-3,17-dione + H+ + NAD+ → 4-androstene-3,17-dione + NADH in the endoplasmic reticulum. steroid Delta-isomerase (5-androstene-3,17-dione) (EC 5.3.3.1), encoded by HSD3B1 or HSD3B2. PMID 2243100, 9536209. Closed in the default model.
- 4-androstene-3,17-dione + H+ + NADPH → NADP+ + testosterone in the endoplasmic reticulum. testosterone:NADP+ 17-oxidoreductase (EC 1.1.1.62, 1.1.1.64), encoded by HSD17B6 or HSD17B1 or HSD17B3 or HSD17B7 or HSD17B12 or AKR1C3 or HSD17B11. PMID 10049998.
- H+ + NADPH + testosterone → 5-alpha-dihydrotestosterone + NADP+ in the endoplasmic reticulum. dihydrotestosterone:NADP+ delta4-oxidoreductase (EC 1.3.1.22), encoded by SRD5A3 or SRD5A1 or SRD5A2. PMID 2339109, 1944596, 9208814, 17986282, 9536209.
- 5-alpha-dihydrotestosterone + NADH → androstenediol + H+ + NAD+ in the endoplasmic reticulum. 3beta-hydroxy-Delta(5)-steroid dehydrogenase (5-alpha-dihydrotestosterone) (EC 1.1.1.145), encoded by HSD3B1 or HSD3B2. PMID 11134149, 10487690. Closed in the default model.
- 5-alpha-dihydrotestosterone + H+ + sulfate ⇌ 5alpha-dihydrotestosterone-sulfate + H2O in the endoplasmic reticulum. Steryl-Sulfatase (EC 3.1.6.2), encoded by STS. PMID 11886493.
- 4-androstene-3,17-dione + H+ + NADPH ⇌ 5alpha-androstane-3,17-dione + NADP+ in the endoplasmic reticulum. 5alpha-androstane-3,17-dione:NADP+ delta4-oxidoreductase (EC 1.3.1.22), encoded by SRD5A3 or SRD5A1 or SRD5A2.
- 5alpha-androstane-3,17-dione + H+ + NADH → androsterone + NAD+ in the endoplasmic reticulum. Androsterone:NAD+ oxidoreductase (EC 1.1.1.209, 1.1.1.213, 1.1.1.50), encoded by AKR1C2 or AKR1C1 or AKR1C3 or AKR1C4.
- androsterone + H+ + sulfate ⇌ androsterone sulfate + H2O in the endoplasmic reticulum. Steryl-Sulfatase (EC 3.1.6.2), encoded by STS. PMID 2969800.
- 5alpha-androstane-3,17-dione + H+ + NADPH → androsterone + NADP+ in the endoplasmic reticulum. Androsterone:NADP+ oxidoreductase (EC 1.1.1.209, 1.1.1.213, 1.1.1.50), encoded by AKR1C2 or AKR1C1 or AKR1C3 or AKR1C4.
- androsterone sulfate + H2O ⇌ androsterone + H+ + sulfate in the cytosol. steroid sulfatase (androsterone sulfate) (EC 3.1.6.2), encoded by STS. PMID 2969800.
- 5-alpha-dihydrotestosterone + H+ + sulfate ⇌ 5alpha-dihydrotestosterone-sulfate + H2O in the cytosol. steroid sulfatase (5-alpha-dihydrotestosterone) (EC 3.1.6.2), encoded by STS. PMID 11886493.
- androstenediol + H+ + NAD+ → 5-alpha-dihydrotestosterone + NADH in the mitochondria. 3Beta-Hydroxy-Delta5-Steroid Dehydrogenase (EC 1.1.1.145), encoded by HSD3B1 or HSD3B2. PMID 10487690, 11134149. Closed in the default model.
- 5-alpha-dihydrotestosterone + H+ + sulfate ⇌ 5alpha-dihydrotestosterone-sulfate + H2O in the lysosome. Steryl-Sulfatase (EC 3.1.6.2), encoded by STS. PMID 11886493.
- androsterone + H+ + sulfate ⇌ androsterone sulfate + H2O in the lysosome. Steryl-Sulfatase (EC 3.1.6.2), encoded by STS. PMID 2969800.
- H+ + NADPH + O2 + pregnenolone → 17alpha-hydroxypregnenolone + H2O + NADP+ in the cytosol. cytochrome P450 (pregnenolone) (EC 1.14.14.19), encoded by CYP17A1. PMID 10406467. Closed in the default model.
- 17alpha-hydroxypregnenolone + 2 H+ + 2 NADPH + O2 → acetaldehyde + dehydroepiandrosterone + 2 H2O + 2 NADP+ in the cytosol. cytochrome P450 (17alpha-hydroxypregnenolone) (EC 1.14.14.32), encoded by CYP17A1. PMID 10406467, 9536209. Closed in the default model.
- dehydroepiandrosterone + NAD+ → 5-androstene-3,17-dione + H+ + NADH in the cytosol. dehydroepiandrosterone:NAD+ oxidoreductase (EC 1.1.1.145), encoded by HSD3B1 or HSD3B2. Closed in the default model.
- 5-androstene-3,17-dione + H+ + NAD+ → 4-androstene-3,17-dione + NADH in the cytosol. steroid Delta-isomerase (5-androstene-3,17-dione) (EC 5.3.3.1), encoded by HSD3B1 or HSD3B2. PMID 2243100, 9536209. Closed in the default model.
- 4-androstene-3,17-dione + H+ + NADPH → NADP+ + testosterone in the cytosol. testosterone:NADP+ 17-oxidoreductase (EC 1.1.1.62, 1.1.1.64), encoded by HSD17B6 or HSD17B2 or HSD17B1 or HSD17B3 or HSD17B7 or AKR1C3 or HSD17B11 or HSD17B8. PMID 2197970, 8547185, 8075637, 9536209, 10049998.
- H+ + NADPH + testosterone → 5-alpha-dihydrotestosterone + NADP+ in the cytosol. dihydrotestosterone:NADP+ delta4-oxidoreductase (EC 1.3.1.22), encoded by SRD5A3 or SRD5A1 or SRD5A2. PMID 2339109, 1944596, 9208814, 17986282, 9536209.
- 5-alpha-dihydrotestosterone + H+ + NADPH → 5alpha-androstane-3alpha,17beta-diol + NADP+ in the cytosol. 3beta-Hydroxysteroid:NADP+ oxidoreductase (EC 1.1.1.50), encoded by AKR1C4. PMID 11134149, 10487690. Closed in the default model.
- 5-alpha-dihydrotestosterone + NADH → androstenediol + H+ + NAD+ in the cytosol. 3beta-hydroxy-Delta(5)-steroid dehydrogenase (5-alpha-dihydrotestosterone) (EC 1.1.1.145), encoded by HSD3B1 or HSD3B2. PMID 11134149, 10487690. Closed in the default model.
- 4-androstene-3,17-dione + H+ + NADPH → 5alpha-androstane-3,17-dione + NADP+ in the cytosol. 5alpha-androstane-3,17-dione:NADP+ delta4-oxidoreductase (EC 1.3.1.3, 1.3.99.6), encoded by AKR1D1. Closed in the default model.
- 5alpha-androstane-3,17-dione + H+ + NADH → androsterone + NAD+ in the cytosol. Androsterone:NAD+ oxidoreductase (EC 1.1.1.209, 1.1.1.213, 1.1.1.50), encoded by AKR1C2 or AKR1C1 or AKR1C3 or AKR1C4.
- 5alpha-androstane-3,17-dione + H+ + NADPH → androsterone + NADP+ in the cytosol. Androsterone:NADP+ oxidoreductase (EC 1.1.1.209, 1.1.1.213, 1.1.1.50), encoded by AKR1C2 or AKR1C1 or AKR1C3 or AKR1C4.
- dehydroepiandrosterone + PAPS → dehydroepiandrosterone sulfate + H+ + PAP in the cytosol. 3'-phosphoadenylylsulfate:alcohol sulfotransferase (EC 2.8.2.4), encoded by SULT1E1. PMID 7589785, 10049998.
- 17alpha-hydroxypregnenolone + NADPH + O2 → acetate + dehydroepiandrosterone + H2O + NADP+ in the cytosol. cytochrome P450 (17alpha-hydroxypregnenolone) (EC 1.14.99.-), encoded by CYP17A1. PMID 7578007, 10049998, 7578007, 10049998. Closed in the default model.
- 17alpha-hydroxypregnenolone + PAPS → 17alpha-hydroxypregnenolone sulfate + H+ + PAP in the cytosol. sulfotransferase (17alpha-hydroxypregnenolone) (EC 2.8.2.2), encoded by SULT2B1. PMID 1606923, 10049998. Closed in the default model.
- 17alpha-hydroxypregnenolone sulfate + H2O → 17alpha-hydroxypregnenolone + H+ + sulfate in the cytosol. steroid sulfatase (17alpha-hydroxypregnenolone sulfate) (EC 3.1.6.2), encoded by STS. PMID 1606923, 10049998.
- 17alpha-hydroxypregnenolone + NAD+ → H+ + NADH + pregn-5-ene-3,20-dione-17-ol in the cytosol. 17alpha-Hydroxypregnenolone:NAD+ 3-oxidoreductase (EC 1.1.1.145), encoded by HSD3B1 or HSD3B2. PMID 2243100, 2770297, 1944309, 12832414. Closed in the default model.
- pregn-5-ene-3,20-dione-17-ol → 17alpha-hydroxyprogesterone in the cytosol. steroid Delta-isomerase (pregn-5-ene-3,20-dione-17-ol) (EC 5.3.3.1), encoded by HSD3B1 or HSD3B2. PMID 2243100. Closed in the default model.
- PAPS + pregnenolone → H+ + PAP + pregnenolone sulfate in the cytosol. 3'-phosphoadenylyl-sulfate:pregnenolone sulfotransferase (EC 2.8.2.2), encoded by SULT2B1. Closed in the default model.
- H2O + pregnenolone sulfate → H+ + pregnenolone + sulfate in the cytosol. Pregnenolone-sulfate sulfohydrolase (EC 3.1.6.2), encoded by STS. PMID 10049998, 1606923.

Genes: CYP17A1, SULT2B1, STS, HSD3B1, HSD3B2, SULT1E1, HSD17B6, HSD17B2, HSD17B1, HSD17B3, HSD17B7, AKR1C3, HSD17B11, HSD17B8, HSD17B12, SRD5A3, SRD5A1, SRD5A2, AKR1C4, AKR1D1, AKR1C2, AKR1C1